Exchange and demand reactions in Bacteroidales bacterium UBA3289
Subsystem of 1950477.0 (lanl/friendlyNets), a genome-scale metabolic model of Bacteroidales bacterium UBA3289. It holds 100 reactions.

Boundary reactions, extracellular space, both ways: H+; Adenosine; Fumarate; Succinate; L-alanylglycine; Deoxyuridine; ala-L-Thr-L; PPi; ala-L-glu-L; Salicin; Cbl; Inosine; GLUM; D-Fructose; Glycerol-3-phosphate; Cytidine; L-Leucine; Thymidine; L-Arabinose; D-Mannitol; chromate; Cys-Gly; NH3; L-Arginine; Ornithine; Maltose; K+; Nicotinamide ribonucleotide; Glycerol; Gly-Met; Phosphate; Deoxyadenosine; Zn2+; Uridine; ala-L-asp-L; Deoxycytidine; Sucrose; Dulcose; Gly-Phe; Xylose; N-Acetyl-D-glucosamine; Gly-Cys; Ursin; Deoxyguanosine; Gly-Gln; Deoxyinosine; Sorbitol; Vitamin B12r; Galactose; Glycine; Na+; D-Mannose; Fe2+; Thyminose; Gly-Tyr; Cl-; Ala-Leu; gly-asp-L; D-Glucose; TRHL; D-Ribose; gly-pro-L; Sulfate; Gly-Leu; L-Isoleucine; BIOT; Vitamin B12; gly-glu-L; Ala-Gln; met-L-ala-L; L-Valine; gly-asn-L; Ala-His; L-Rhamnose; Calomide; Ala-Ala; Oxalate; Formate; H2O; Mg; fe3; O2; CO2.

Boundary reactions, cytosol, leaves the system: Biomass; glycogen(n-1); S-Adenosyl-4-methylthio-2-oxobutanoate.

Boundary reactions, extracellular space, enters the system: Mn2+; Folate; Myristic acid; L-Tryptophan; Thiamine phosphate; Cu2+; Co2+; Ca2+; CoA; 8-Amino-7-oxononanoate; Heme; ddca; 1,2-Diacyl-sn-glycerol dioctadecanoyl.

Boundary reactions, extracellular space, leaves the system: 7-8-Diaminononanoate.